AGORA2 Escherichia coli P0304777 12: Arginine and proline metabolism
Organism: Escherichia coli P0304777 12
35 reactions and 29 genes.

1. 5-deoxyadenosine nuclosidase (5DOAN)
   5-Deoxyadenosine + H2O => 5-deoxyribose + Adenine  (cytosol)

2. Trans-aconitate methyltransferase (ACONMT), EC 2.1.1.144
   trans-Aconitate + S-Adenosyl-L-methionine => E-3-carboxy-2-pentenedioate 6-methyl ester + S-Adenosyl-L-homocysteine  (cytosol)
   Genes: ECP030477712_RS08000

3. acetylornithine transaminase (ACOTA), EC 2.6.1.11
   N(2)-acetyl-L-ornithine + 2-Oxoglutarate <=> 2-acetamido-5-oxopentanoate + L-glutamate  (cytosol)
   Genes: 1116173.3.4232_7.peg

4. glutamate 5-kinase (GLU5K), EC 2.7.2.11
   ATP + L-glutamate => ADP + L-Glutamate 5-phosphate  (cytosol)
   Genes: 1116173.3.262.peg

5. Glutamate-5-semialdehyde dehydrogenase, reversible (G5SDr), EC 1.2.1.41
   L-Glutamate 5-phosphate + H+ + NADPH <=> L-Glutamate 5-semialdehyde + NADP+ + phosphate  (cytosol)
   Genes: 1116173.3.263.peg

6. ornithine transacetylase (ORNTAC), EC 2.3.1.35
   N(2)-acetyl-L-ornithine + L-glutamate <=> N-acetyl-L-glutamate(2-) + Ornithine  (cytosol)
   Genes: 1116173.3.4231_17.peg

7. acetylglutamate kinase (ACGK), EC 2.7.2.8
   N-acetyl-L-glutamate(2-) + ATP => N-acetyl-L-gamma-glutamyl phosphate(3-) + ADP  (cytosol)
   Genes: ECP030477712_RS21355

8. Adenosylmethionine Decarboxylase (ADMDC), EC 4.1.1.50
   S-Adenosyl-L-methionine + H+ => S-Adenosylmethioninamine + CO2  (cytosol)
   Genes: ECP030477712_RS00610

9. allophanate hydrolase (ALPHNH), EC 3.5.1.54
   Allophanate + H2O + 3 H+ => 2 CO2 + 2 Ammonium  (cytosol)
   Genes: ECP030477712_RS03365 and ECP030477712_RS03370

10. amidase (AMID), EC 3.5.1.4
   4-Guanidinobutanamide + H2O => 4-Guanidinobutanoate + Ammonium  (cytosol)
   Genes: ECP030477712_RS01175

11. amidase (AMID2), EC 3.5.1.4
   H2O + 2-Phenylacetamide => Ammonium + phenylacetate  (cytosol)
   Genes: ECP030477712_RS01175

12. amidase (AMID4), EC 3.5.1.4
   Acetamide + H2O => Acetate + Ammonium  (cytosol)
   Genes: ECP030477712_RS01175

13. amidase (AMID5), EC 3.5.1.4
   Acrylamide + H2O => acrylate + Ammonium  (cytosol)
   Genes: ECP030477712_RS01175

14. arginine decarboxylase (ARGDC), EC 4.1.1.19
   L-arginine + H+ => agmatinium(2+) + CO2  (cytosol)
   Genes: ECP030477712_RS22210 or ECP030477712_RS15840

15. agmatinase (AGMT), EC 3.5.3.11
   agmatinium(2+) + H2O => Putrescine + Urea  (cytosol)
   Genes: ECP030477712_RS15830

16. Putrescine Transaminase (PTRCTA), EC 2.6.1.29
   2-Oxoglutarate + Putrescine => 4-Aminobutanal + L-glutamate  (cytosol)
   Genes: ECP030477712_RS16650

17. Arginine succinyltransferase (AST), EC 2.3.1.109
   L-arginine + Succinyl-CoA => CoA + H+ + N2-Succinyl-L-arginine  (cytosol)
   Genes: ECP030477712_RS09170

18. Succinylarginine dihydrolase (SADH), EC 2.6.1.69
   2 H2O + 2 H+ + N2-Succinyl-L-arginine => CO2 + 2 Ammonium + N2-Succinyl-L-ornithine  (cytosol)
   Genes: ECP030477712_RS09160

19. Succinylornithine transaminase (SOTA), EC 2.6.1.81
   2-Oxoglutarate + N2-Succinyl-L-ornithine => L-glutamate + N2-Succinyl-L-glutamate 5-semialdehyde  (cytosol)
   Genes: ECP030477712_RS09175

20. Succinylglutamic semialdehyde dehydrogenase (SGSAD), EC 1.2.1.71
   H2O + NAD+ + N2-Succinyl-L-glutamate 5-semialdehyde => 2 H+ + NADH + N2-Succinyl-L-glutamate  (cytosol)
   Genes: ECP030477712_RS09165

21. Succinylglutamate desuccinylase (SGDS), EC 3.5.1.96
   H2O + N2-Succinyl-L-glutamate => L-glutamate + Succinate  (cytosol)
   Genes: ECP030477712_RS09155

22. Carbamate kinase (CBMK)
   ATP + CO2 + Ammonium => ADP + Carbamoyl phosphate + 2 H+  (cytosol)
   Genes: ECP030477712_RS01545 or ECP030477712_RS02485

23. L-Erythro-4-Hydroxyglutamate:2-Oxoglutarate Aminotransferase (EHGLAT), EC 2.6.1.1
   2-Oxoglutarate + erythro-4-hydroxy-L-glutamate(1-) => 4-hydroxy-2-oxoglutarate(2-) + L-glutamate  (cytosol)
   Genes: ECP030477712_RS04835

24. 2-dehydro-3-deoxy-phosphogluconate aldolase (DDPGA), EC 4.1.2.14
   4-hydroxy-2-oxoglutarate(2-) <=> glyoxylate + Pyruvate  (cytosol)
   Genes: ECP030477712_RS09735 and ECP030477712_RS09735

25. gamma-glutamyl-gamma aminobutyric acid dehydrogenase (GGGABADr), EC 1.2.1.-
   gamma-glutamyl-gamma-butyraldehyde + H2O + NADP+ <=> gamma-glutamyl-gamma aminobutyric acid + 2 H+ + NADPH  (cytosol)
   Genes: ECP030477712_RS07105

26. Gamma-glutamyl-gamma aminobutyric acid dehydrogenase, NAD (GGGABARr), EC 1.2.1.-
   gamma-glutamyl-gamma-butyraldehyde + H2O + NAD+ <=> gamma-glutamyl-gamma aminobutyric acid + 2 H+ + NADH  (cytosol)
   Genes: ECP030477712_RS07105

27. methylthioadenosine nucleosidase (MTAN), EC 3.2.2.16
   5-Methylthioadenosine + H2O => 5-Methylthio-D-ribose + Adenine  (cytosol)
   Genes: ECP030477712_RS00810 and ECP030477712_RS00810

28. L-ProlineNADP+ 5-oxidoreductase (P5CRyr), EC 1.5.1.2
   NADP+ + L-proline <=> 1-Pyrroline-5-carboxylate + 2 H+ + NADPH  (cytosol)
   Genes: ECP030477712_RS01835

29. L-ProlineNAD+ 5-Oxidoreductase (PRO1x), EC 1.5.1.2, 1.5.99.8
   NAD+ + L-proline => 1-Pyrroline-5-carboxylate + 2 H+ + NADH  (cytosol)
   Genes: ECP030477712_RS01835

30. Proline Dehydrogenase (PROD2), EC 1.5.-.-, 1.5.99.8
   FAD + L-proline => 1-Pyrroline-5-carboxylate + FADH2 + H+  (cytosol)
   Genes: ECP030477712_RS05290

31. Proline dehydrogenase (trans-4-Hydroxy-L-proline) (PROD3), EC 1.5.99.8
   trans-4-hydroxy-L-proline + FAD <=> L-1-Pyrroline-3-hydroxy-5-carboxylate + FADH2 + H+  (cytosol)
   Genes: ECP030477712_RS05290

32. Glutathionylspermidine amidase (GSPMDA), EC 3.5.1.78
   Glutathionylspermidine + H2O => Reduced glutathione + Spermidine  (cytosol)
   Genes: ECP030477712_RS16175

33. Glutathionylspermidine synthetase (GSPMDS), EC 6.3.1.8
   ATP + Reduced glutathione + Spermidine => ADP + Glutathionylspermidine + H+ + phosphate  (cytosol)
   Genes: ECP030477712_RS16175

34. Spermidine acetyltransferase (SPMDAT1), EC 2.3.1.57
   Acetyl-CoA + Spermidine => N(1)-acetylspermidinium(2+) + CoA + H+  (cytosol)
   Genes: ECP030477712_RS08305

35. Spermidine acetyltransferase (N8) (SPMDAT2), EC 2.3.1.57, 2.6.1.29
   Acetyl-CoA + Spermidine => CoA + H+ + N(8)-acetylspermidinium(2+)  (cytosol)
   Genes: ECP030477712_RS08305